Bacteroides sp. 1_1_6 (cgj-tang/MAMBO_MCMC_run), a genome-scale metabolic model of Bacteroides sp.: subsystems with one or two reactions
The model file names no subsystems; reactions are grouped by the subsystem or pathway that their identifiers have in BiGG, VMH, KEGG or MetaCyc, so a group may be only a fragment of its pathway.

Aminobenzoate degradation
1. 4-Nitrophenyl phosphate phosphohydrolase (4NTPPH2), EC 3.1.3.1, 3.1.3.2, 3.1.3.41
   4-nitrophenyl phosphate(2-) + H2O → H+ + phosphate + 4-Hydroxynitrobenzene, p-Nitrophenol  (cytosol)
   Genes: 0000000.0.peg.2041 [g18] or 0000000.0.peg.3506 [g19]

Murein Recycling
1. N-acetylglucosamine kinase (ACGAMK), EC 2.7.1.59
   N-acetyl-D-glucosamine + ATP → N-acetyl-D-glucosamine 6-phosphate(2-) + ADP + H+  (cytosol)

Energy Production and Conversion
1. pyruvatethiamin diphosphate acetaldehydetransferase (ACLS_a), EC 2.2.1.6
   H+ + pyruvate + Thiamine diphosphate → CO2 + Hydroxy ethyl Thiamin diphosphate  (cytosol)
   Genes: 469586.3.peg.2730 [g36] and 469586.3.peg.2731 [g37]

Amino Acid Metabolism
1. 2-Acetolactate pyruvate-lyase (carboxylating) (ACLS_b), EC 2.2.1.6
   (S)-2-Acetolactate + Thiamine diphosphate ⇌ Hydroxy ethyl Thiamin diphosphate + pyruvate  (cytosol)
   Genes: 469586.3.peg.2730 [g36] and 469586.3.peg.2731 [g37]
2. ornithine transacetylase (ORNTAC), EC 2.3.1.35
   N(2)-acetyl-L-ornithine + L-glutamate(1-) ⇌ N-acetyl-L-glutamate(2-) + Ornithine  (cytosol)
   Genes: 469586.3.peg.3335 [g559]

UREA CYCLE
1. Acetylornithine deacetylase, reversible (ACODAr), EC 3.5.1.14, 3.5.1.16
   N(2)-acetyl-L-ornithine + H2O ⇌ acetate + Ornithine  (cytosol)
   Genes: 0000000.0.peg.3335 [g44]

Selenoamino acid metabolism
1. adenylyl-selenate kinase (ADSELK), EC 2.7.1.25
   Adenylylselenate + ATP → 3'-Phosphoadenylylselenate + ADP + H+  (cytosol)
   Genes: 469586.3.peg.67 [g62]

Phosphonate and phosphinate metabolism
1. 2 aminoethylphosphonate pyruvate transaminase (AEPPT), EC 2.6.1.37
   2-Aminoethylphosphonate + pyruvate → L-alanine + Phosphonoacetaldehyde  (cytosol)
   Genes: 0000000.0.peg.4169 [g65]

Aminosugars metabolism
1. Hexosaminidase (AHEXASE3), EC 3.2.1.52
   N,N-diacetylchitobiose + H2O ⇌ 2 N-acetyl-D-glucosamine  (cytosol)
   Genes: 0000000.0.peg.1045 [g73] or 0000000.0.peg.134 [g74] or (0000000.0.peg.137 [g75] and 0000000.0.peg.138 [g76]) or 0000000.0.peg.2012 [g77] or 0000000.0.peg.2068 [g78] or 0000000.0.peg.2556 [g79] or 0000000.0.peg.2810 [g80] or 0000000.0.peg.2823 [g81] or 0000000.0.peg.3389 [g82] or 0000000.0.peg.3851 [g83] or 0000000.0.peg.411 [g84] or 0000000.0.peg.4611 [g85] or (0000000.0.peg.4797 [g86] and 0000000.0.peg.4798 [g87]) or 0000000.0.peg.4805 [g88]
2. UDP-N-acetylglucosamine 4-epimerase (UAG4E), EC 5.1.3.7
   UDP-N-acetyl-alpha-D-glucosamine(2-) ⇌ UDP-N-acetyl-D-galactosamine(2-)  (cytosol)
   Genes: 0000000.0.peg.1407 [g732] or 0000000.0.peg.913 [g733]

Thiamine metabolism
1. 4-amino-5-hydroxymethyl-2-methylpyrimidine synthetase (AHMMPS)
   5-amino-1-(5-phospho-D-ribosyl)imidazole + H2O → 4-Amino-5-hydroxymethyl-2-methylpyrimidine + glycolaldehyde + 0.5 O2 + phosphate  (cytosol)
   Genes: 0000000.0.peg.879 [g89]
2. Thiamin pyrophosphokinase (EC 2.7.6.2) (TMDPK), EC 4.2.3.1
   ATP + Thiamin → AMP + H+ + Thiamine diphosphate  (cytosol)
   Genes: 0000000.0.peg.4366 [g715]

Redox Metabolism
1. aldehyde dehydrogenase (formaldehyde, NAD) (ALDD1), EC 1.2.1.46
   formaldehyde + H2O + NAD+ → Formate + 2 H+ + NADH  (cytosol)
2. cytochrome oxidase bd (menaquinol-8: 2 protons) (CYTBD2), EC 1.10.3.12
   2 H+ [cytosol] + Menaquinol 8 [cytosol] + 0.5 O2 [cytosol] → H2O [cytosol] + 2 H+ [extracellular] + Menaquinone 8 [cytosol]
   Genes: 0000000.0.peg.1251 [g203] or (0000000.0.peg.260 [g204] and 0000000.0.peg.262 [g205])

Phenylalanine, tyrosine and tryptophan biosynthesis
1. anthranilate synthase 2 (ANS2), EC 4.1.3.27
   chorismate + Ammonium → anthranilate + H2O + H+ + pyruvate  (cytosol)
   Genes: 469586.3.peg.1020 [g113] and 469586.3.peg.1021 [g114]
2. phosphoribosylanthranilate isomerase (PRAI), EC 5.3.1.24
   N-(5-Phospho-D-ribosyl)anthranilate ⇌ 1-(2-Carboxyphenylamino)-1-deoxy-D-ribulose 5-phosphate  (cytosol)
   Genes: 469586.3.peg.1024 [g619]

Plant polysaccharide degradation
1. arabinotriose arabinosidase (ARABASE3e), EC 3.2.1.55
   Arabinotriose + 2 H2O → 3 L-arabinose  (extracellular)
   Genes: 0000000.0.peg.1138 [g120] or 0000000.0.peg.1209 [g121] or (0000000.0.peg.3459 [g122] and 0000000.0.peg.846 [g123])
2. a-galactosidase (stachyose) (STYSGH), EC 3.2.1.22
   H2O + Stachyose ⇌ D-Galactose + Raffinose  (cytosol)
   Genes: 0000000.0.peg.1240 [g323] or 0000000.0.peg.1444 [g324] or 0000000.0.peg.1610 [g325] or (0000000.0.peg.1935 [g326] and 0000000.0.peg.1937 [g327])

Urea cycle/amino group metabolism
1. arginase (ARGN), EC 3.5.3.1
   L-argininium(1+) + H2O → Ornithine + Urea  (cytosol)
   Genes: 0000000.0.peg.1495 [g126]

Nitrogen metabolism
1. carbamate hydro-lyase (CBMTHL2), EC 4.2.1.104
   Carbamate + 2 H+ ⇌ CO2 + Ammonium  (cytosol)
2. carboxylic acid dissociation (H2CO3D), EC 4.2.1.1
   CO2 + H2O ⇌ H+ + Bicarbonate  (cytosol)
   Genes: 0000000.0.peg.4137 [g381]

Alternate Carbon and Nitrogen source, Amines and Polyamines Metabolism
1. Choline sulfate sulfohydrolase (CHOLSH), EC 3.1.6.6
   Choline sulfate + H2O → Choline + H+ + sulfate  (cytosol)
   Genes: 0000000.0.peg.1744 [g181] or 0000000.0.peg.3071 [g182] or 0000000.0.peg.3598 [g183]

Porphyrin and chlorophyll metabolism
1. cob(I)yrinic acid a,c-diamide adenosyltransferase (CYRDAAT), EC 2.5.1.17
   ATP + Cob(I)yrinate a,c diamide + H+ → Adenosyl cobyrinate diamide + triphosphate(5-)  (cytosol)
   Genes: 0000000.0.peg.1589 [g172]
2. ferroxidase (FERO), EC 1.16.3.1
   4 Fe2+ + 4 H+ + O2 → 4 Fe3+ + 2 H2O  (cytosol)
   Genes: 0000000.0.peg.3885 [g292]

Pyrimidine metabolism
1. dCMP deaminase (DCMPDA), EC 3.5.4.12
   dCMP + H2O + H+ ⇌ dUMP + Ammonium  (cytosol)
   Genes: 0000000.0.peg.2143 [g218]
2. Uridine kinase (ITP:Uridine) (URIK3), EC 3.2.1.18
   ITP(3-) + Uridine → H+ + IDP(3-) + UMP  (cytosol)
   Genes: 0000000.0.peg.3964 [g207] or 0000000.0.peg.4668 [g208]

Glyoxylate and dicarboxylate metabolism
1. 2-dehydro-3-deoxy-phosphogluconate aldolase (DDPGA), EC 4.1.2.14
   4-hydroxy-2-oxoglutarate(2-) ⇌ glyoxylate + pyruvate  (cytosol)
   Genes: 0000000.0.peg.1063 [g221]
2. Glycolate dehydrogenase (NAD) (GLYCLTDxr), EC 1.1.1.26
   glycolate + NAD+ ⇌ glyoxylate + H+ + NADH  (cytosol)

Folate biosynthesis
1. dihydroneopterin aldolase (DHNPA), EC 4.1.2.25
   Dihydroneopterin → 2-Amino-4-hydroxy-6-hydroxymethyl-7,8-dihydropteridine + glycolaldehyde  (cytosol)
   Genes: 0000000.0.peg.4206 [g231]
2. dihydropteroate synthase (DHPS), EC 2.5.1.15
   2-Amino-4-hydroxy-6-hydroxymethyl-7,8-dihydropteridine + 4-Aminobenzoate → Dihydropteroate + H2O  (cytosol)
   Genes: 0000000.0.peg.3448 [g240]

Riboflavin metabolism
1. GTP cyclohydrolase II (GTPCII), EC 3.5.4.25
   GTP + 3 H2O → 2,5-Diamino-6-hydroxy-4-(5-phosphoribosylamino)-pyrimidine + Formate + 2 H+ + Diphosphate  (cytosol)
   Genes: 0000000.0.peg.4384 [g216]
2. diaminohydroxyphosphoribosylaminopyrimidine deaminase (DHPPDA), EC 3.5.4.26
   2,5-Diamino-6-hydroxy-4-(5-phosphoribosylamino)-pyrimidine + H2O + H+ → 5-Amino-6-(5-phosphoribosylamino)uracil + Ammonium  (cytosol)
   Genes: 0000000.0.peg.3526 [g119]

Fatty Acid Degradation
1. fatty-acid--CoA ligase (tetradecanoate) (FACOAL140), EC 6.2.1.3
   ATP + CoA + tetradecanoate (n-C14:0) ⇌ AMP + Diphosphate + Tetradecanoyl-CoA (n-C14:0CoA)  (cytosol)
   Genes: 0000000.0.peg.1558 [g274] or 0000000.0.peg.182 [g275] or 0000000.0.peg.3344 [g276] or 0000000.0.peg.4211 [g277] or 0000000.0.peg.5020 [g278] or 0000000.0.peg.792 [g279]

Galactose metabolism
1. Raffinose galactohydrolase (RAFGH), EC 3.2.1.22
   H2O + Raffinose → D-Galactose + Sucrose  (cytosol)
   Genes: 0000000.0.peg.1240 [g323] or 0000000.0.peg.1444 [g324] or 0000000.0.peg.1610 [g325] or (0000000.0.peg.1935 [g326] and 0000000.0.peg.1937 [g327])
2. galactokinase (GALK), EC 2.7.1.6
   ATP + D-Galactose → ADP + (2R,3R,4S,5R,6R)-3,4,5-trihydroxy-6-(hydroxymethyl)oxan-2-yl phosphate + H+  (cytosol)
   Genes: 0000000.0.peg.1141 [g317]

Purine synthesis
1. phosphoribosylglycinamide synthetase (PRAGS), EC 6.3.4.13
   ATP + Glycine + 5-Phospho-beta-D-ribosylamine → ADP + N1-(5-Phospho-D-ribosyl)glycinamide + H+ + phosphate  (cytosol)
   Genes: 469586.3.peg.1842 [g618]
2. phosphoribosylglycinamide formyltransferase, irreversible (GARFTi), EC 2.1.2.2
   10-Formyltetrahydrofolate + N1-(5-Phospho-D-ribosyl)glycinamide → N2-Formyl-N1-(5-phospho-D-ribosyl)glycinamide + H+ + 5,6,7,8-Tetrahydrofolate  (cytosol)
   Genes: 469586.3.peg.1411 [g331] or 469586.3.peg.1731 [g332] or 469586.3.peg.770 [g333]

Glycine, serine and threonine metabolism
1. glycine-cleavage complex (GCCa), EC 1.4.4.2
   Glycine + H+ + Lipoylprotein → S-Aminomethyldihydrolipoylprotein + CO2  (cytosol)
   Genes: 0000000.0.peg.324 [g335]

One carbon pool by folate
1. glycine cleavage complex (GCCb), EC 2.1.2.10
   S-Aminomethyldihydrolipoylprotein + 5,6,7,8-Tetrahydrofolate → Dihydrolipolprotein + 5,10-Methylenetetrahydrofolate + Ammonium  (cytosol)
   Genes: 0000000.0.peg.4660 [g336] and 0000000.0.peg.4889 [g337]

Peptidoglycan biosynthesis
1. glutamine synthetase (uaagmda) (GLNSP3), EC 6.3.1.2
   ATP + Ammonium + Undecaprenyl-diphospho-N-acetylmuramoyl-(N-acetylglucosamine)-L-ala-D-glu-meso-2,6-diaminopimeloyl-D-ala-D-ala → ADP + H+ + phosphate + Undecaprenyl-diphospho-N-acetylmuramoyl-(N-acetylglucosamine)-L-alanyl-D-glutaminyl-meso-2,6-diaminopimeloyl-D-alanyl-D-alanine  (cytosol)
   Genes: 0000000.0.peg.681 [g350]

Glyoxylate Metabolism
1. glyoxalate carboligase (GLXCL), EC 4.1.1.47
   2 glyoxylate + H+ → 2-Hydroxy-3-oxopropanoate + CO2  (cytosol)

Alternate Carbon and Nitrogen source, Dipeptide Metabolism
1. hydrolysis of glycylphenylalanine (GLYPHEHYc), EC 3.4.11.2, 3.4.13
   Glycylphenylalanine + H2O ⇌ Glycine + L-phenylalanine  (cytosol)
   Genes: 0000000.0.peg.1702 [g96] or 0000000.0.peg.2370 [g97] or 0000000.0.peg.4791 [g98] or 0000000.0.peg.897 [g99]

Purine metabolism
1. Guanosine ribohydrolase (GNNUC), EC 3.2.2.1
   Guanosine + H2O → Guanine + D-ribose  (cytosol)
   Genes: 0000000.0.peg.1487 [g59]
2. nucleoside-diphosphate kinase (ATP:IDP) (NDPK9), EC 2.7.4.6
   ATP + IDP(3-) ⇌ ADP + ITP(3-)  (cytosol)
   Genes: 0000000.0.peg.2499 [g530]

Amino acids and related molecules
1. Histidinol-phosphate aminotransferase (EC 2.6.1.9) (HSTPTr)
   2-Oxoglutarate + L-Histidinol phosphate ⇌ L-glutamate(1-) + 3-(Imidazol-4-yl)-2-oxopropyl phosphate  (cytosol)
   Genes: 469586.3.peg.35 [g404]

Central Metabolism
1. inositol 2 dehydrogenase (INS2D), EC 1.1.1.18
   myo-inositol + NAD+ → 2-Inosose + H+ + NADH  (cytosol)
   Genes: 0000000.0.peg.2711 [g411] or 0000000.0.peg.3373 [g412] or 0000000.0.peg.4215 [g413] or (0000000.0.peg.5206 [g414] and 0000000.0.peg.5207 [g415])
2. Pyruvate,phosphate dikinase. (PPDK), EC 2.7.9.1
   ATP + phosphate + pyruvate → AMP + H+ + Phosphoenolpyruvate + Diphosphate  (cytosol)
   Genes: 0000000.0.peg.892 [g615]

Phenylalanine metabolism
1. L-arogenate:2-oxoglutarate aminotransferase (LARGNAT), EC 2.6.1.57
   L-Arogenate + Oxaloacetate ⇌ L-aspartate(1-) + Prephenate  (cytosol)
   Genes: 469586.3.peg.2489 [g143]

Tyrosine metabolism
1. Arogenate dehydrogenase (NAD+) (L_AROND), EC 1.3.1.43
   L-Arogenate + NAD+ ⇌ CO2 + NADH + L-tyrosine  (cytosol)
   Genes: 469586.3.peg.2491 [g468]

Anaplerotic Reactions
1. malic enzyme (NADP) (ME2), EC 1.1.1.40
   (S)-malate(2-) + NADP+ → CO2 + NADPH + pyruvate  (cytosol)
   Genes: 0000000.0.peg.3116 [g487]

Methylglyoxal Metabolism
1. methylglyoxal synthase (MGSA), EC 4.2.3.3
   Dihydroxyacetone phosphate → methylglyoxal + phosphate  (cytosol)
   Genes: 0000000.0.peg.1494 [g497] or 0000000.0.peg.4207 [g498]

Propanoate metabolism
1. Methylmalonyl-CoA mutase (MMM2r), EC 5.4.99.2
   Succinyl-CoA ⇌ (R)-methylmalonyl-CoA(5-)  (cytosol)
   Genes: 0000000.0.peg.2852 [g505] and 0000000.0.peg.2853 [g506]

Oxidoreduction of electron transfer metabolites
1. NADH dehydrogenase (ubiquinone-8 & 3.5 protons) (NADH6), EC 1.6.5.3
   4.5 H+ [cytosol] + NADH [cytosol] + Ubiquinone-8 [cytosol] → 3.5 H+ [extracellular] + NAD+ [cytosol] + Ubiquinol-8 [cytosol]
   Genes: 0000000.0.peg.2345 [g514] and 0000000.0.peg.2346 [g515] and 0000000.0.peg.2347 [g516] and 0000000.0.peg.2348 [g517] and 0000000.0.peg.2349 [g518] and 0000000.0.peg.2350 [g519] and 0000000.0.peg.2351 [g520] and 0000000.0.peg.2352 [g521] and 0000000.0.peg.2353 [g522] and 0000000.0.peg.2354 [g523]

Nucleotides and nucleic acids
1. NAD kinase (dTTP) (NADK2), EC 2.7.1.23
   dTTP + NAD+ → dTDP + H+ + NADP+  (cytosol)
   Genes: 0000000.0.peg.2507 [g524]

Nicotinate and nicotinamide metabolism
1. NAPRTase (NAPRT), EC 6.3.4.21
   H+ + Nicotinate + 5-Phospho-alpha-D-ribose 1-diphosphate → Nicotinate D-ribonucleotide + Diphosphate  (cytosol)
   Genes: 0000000.0.peg.3066 [g526]

Vitamin B2 metabolism
1. 5-nucleotidase (dTMP) (NTD5_a), EC 3.1.3.35, 3.1.3.5, 3.1.3.89
   H2O + NMN → phosphate + N-Ribosylnicotinamide  (cytosol)
   Genes: 0000000.0.peg.173 [g2] or (0000000.0.peg.4597 [g539] and 0000000.0.peg.4598 [g540])

Nitrate Reduction Pathway
1. Cytochrome c nitrite reductase (NTRIR5), EC 1.7.2.2
   6 Ferricytochrome c + 2 H2O + Ammonium ⇌ 6 Ferrocytochrome C + 8 H+ + Nitrite  (cytosol)
   Genes: 0000000.0.peg.4456 [g544]

ORN transport
1. ornithine transport via ABC system (ORNabc), EC 3.6.3.21
   ATP [cytosol] + H2O [cytosol] + Ornithine [extracellular] → ADP [cytosol] + H+ [cytosol] + Ornithine [cytosol] + phosphate [cytosol]

Pyrimidine synthesis
1. Orotidine-5'-phosphate pyrophosphate phosphoribosyltransferase (OROTPT), EC 2.4.2.10
   Orotate + 5-Phospho-alpha-D-ribose 1-diphosphate → Orotidine 5'-phosphate + Diphosphate  (cytosol)
   Genes: 469586.3.peg.3529 [g560]
2. uridine kinase (dTTP:Uridine) (URIK9), EC 2.7.1.48
   dTTP + Uridine → dTDP + H+ + UMP  (cytosol)

TCA cycle
1. pyruvate carboxylase (PC), EC 6.4.1.1
   ATP + Bicarbonate + pyruvate → ADP + H+ + Oxaloacetate + phosphate  (cytosol)
   Genes: 0000000.0.peg.273 [g22]

Gluconeogenesis
1. pyruvate dehydrogenase (lipoamide) (PDHa), EC 1.2.4.1
   H+ + lipoamide + pyruvate → S-Acetyldihydrolipoamide + CO2  (cytosol)
2. pyruvate dehydrogenase (dihydrolipoamide) reversible (PDHbr), EC 2.3.1.12
   S-Acetyldihydrolipoamide + CoA ⇌ Acetyl-CoA + dihydrolipoamide  (cytosol)
   Genes: 0000000.0.peg.808 [g51]

CoA Biosynthesis
1. phosphopantothenate-cysteine ligase (PPNCL3), EC 3.1.3.4
   D-4'-Phosphopantothenate + ATP + L-cysteine → N-((R)-4-Phosphopantothenoyl)-L-cysteine + AMP + H+ + Diphosphate  (cytosol)
   Genes: 0000000.0.peg.4399 [g613]

Raffinose Metabolism
1. raffinose hydrolyzing enzyme (RAFH), EC 3.2.1.26
   H2O + Raffinose → D-Fructose + Melibiose  (cytosol)
   Genes: 0000000.0.peg.1224 [g293] or 0000000.0.peg.4016 [g294]

LIPOATE METABOLISM
1. RE1944 (RE1944C), EC 2.3.1.65
   ATP + Lipoate ⇌ lipoyl-AMP(1-) + Diphosphate  (cytosol)
   Genes: 0000000.0.peg.807 [g649]

Nucleotides
1. sulfate adenylyltransferase (SADT), EC 2.7.7.4
   ATP + H+ + sulfate → 5'-adenylyl sulfate(2-) + Diphosphate  (cytosol)
   Genes: 0000000.0.peg.68 [g660] and 0000000.0.peg.69 [g661]

ROS Detoxification
1. superoxide dismutase (SPODM), EC 1.15.1.1
   2 H+ + 2 superoxide → Hydrogen peroxide + O2  (cytosol)
   Genes: 0000000.0.peg.874 [g674]
2. hydrogen-peroxide:hydrogen-peroxide oxidoreductase EC:1.11.1.6 (r0010)
   2 Hydrogen peroxide → 2 H2O + O2  (cytosol)
   Genes: 0000000.0.peg.2807 [g872] or 0000000.0.peg.3119 [g873] or 0000000.0.peg.3163 [g874]

Cell wall
1. teichuronic acid n=45 unlinked GalNAc-GlcA repeated (TEICH45)
   45 UDP-N-acetyl-D-galactosamine(2-) + 45 UDP-D-glucuronate ⇌ 45 H+ + teichuronic acid (GlcA + GalNac, 45 repeating unit) + 45 UDP + 45 UMP  (cytosol)
   Genes: 0000000.0.peg.43 [g696] and 0000000.0.peg.46 [g697] and 0000000.0.peg.929 [g698]

Cofactor and Prosthetic Group Metabolism
1. hydrogen peroxide reductase (thioredoxin) (THIORDXi), EC 1.11.1.7
   Hydrogen peroxide + Reduced thioredoxin → 2 H2O + Oxidized thioredoxin  (cytosol)
   Genes: 0000000.0.peg.3067 [g699] or 0000000.0.peg.361 [g700] or 0000000.0.peg.3674 [g701] or 0000000.0.peg.4281 [g702] or 0000000.0.peg.4500 [g703] or 0000000.0.peg.850 [g704]

Sulfur metabolism
1. Thioredoxin reductase (EC 1.8.1.9) (TRDRr)
   H+ + NADPH + Oxidized thioredoxin ⇌ NADP+ + Reduced thioredoxin  (cytosol)
   Genes: 0000000.0.peg.2069 [g722]

Tryptophan metabolism
1. (1S,2R)-1-C-(indol-3-yl)glycerol 3-phosphate (TRPS3r), EC 4.2.1.20
   C-(3-Indolyl)-glycerol 3-phosphate ⇌ Glyceraldehyde 3-phosphate + Indole  (cytosol)
   Genes: 469586.3.peg.1019 [g724] or (469586.3.peg.1025 [g725] and 469586.3.peg.3774 [g726])
2. Tryptophan synthase (indole), reversible (TRPS2r), EC 4.2.1.20
   Indole + L-serine ⇌ H2O + L-tryptophan  (cytosol)
   Genes: 469586.3.peg.1019 [g724] or (469586.3.peg.1025 [g725] and 469586.3.peg.3774 [g726])

Ubiquinone Biosynthesis
1. URFGTT, EC 2.1.1.-
   2-Octaprenyl-6-methoxy-1,4-benzoquinone + S-Adenosyl-L-methionine → 2-Octaprenyl-3-methyl-6-methoxy-1,4-benzoquinone + S-Adenosyl-L-homocysteine + H+  (cytosol)
   Genes: 0000000.0.peg.2190 [g107] or 0000000.0.peg.3639 [g108] or 0000000.0.peg.627 [g109]